AGORA2 Streptococcus mutans 5DC8: Tetrahydrobiopterin metabolism
Organism: Streptococcus mutans 5DC8
4 reactions and 4 genes.

1. 6, 7-Dihydropteridine Reductase (DHPR), EC 1.5.1.34
   6,7-dihydrobiopterin + proton + Nicotinamide adenine dinucleotide - reduced → Nicotinamide adenine dinucleotide + 5,6,7,8-tetrahydrobiopterin  (cytosol)
   Genes: D816_RS04210 or D816_RS02655
   MetaNetX MNXR97436

2. GTP Cyclohydrolase I (GTPCI), EC 3.5.4.16
   GTP + Water → 7,8-dihydroneopterin 3-triphosphate(4-) + Formate + proton  (cytosol)
   Genes: D816_RS05460
   Rhea 17476; KEGG R00424; MetaNetX MNXR100453

3. 6-Pyruvoyltetrahydropterin Synthase (PTHPS), EC 4.2.3.12
   7,8-dihydroneopterin 3-triphosphate(4-) → 6-pyruvoyl-5,6,7,8-tetrahydropterin + triphosphate(5-)  (cytosol)
   Genes: queD
   Rhea 22051; KEGG R04286; MetaNetX MNXR103331

4. NADPH:6, 7-Dihydropteridine Oxidoreductase Ec:1.5.1.34 (r0398)
   6,7-dihydrobiopterin + proton + Nicotinamide adenine dinucleotide phosphate - reduced → Nicotinamide adenine dinucleotide phosphate + 5,6,7,8-tetrahydrobiopterin  (cytosol)
   Genes: D816_RS02655 or D816_RS04210
   MetaNetX MNXR105334

Genes: D816_RS04210, D816_RS02655, D816_RS05460, queD